# Fatty acid biosynthesis - Neisseria gonorrhoeae FA 1090
KEGG pathway ngo00061
Organism: Neisseria gonorrhoeae FA 1090 (Prokaryotes > Bacteria > Betaproteobacteria > Neisseria)
The steps and any description are KEGG's general ones. This genome's genes are matched to them by orthology.
Class: Metabolism > Lipid metabolism

## Fatty acid biosynthesis, elongation (module M00083, complete in this genome)
1) Acetyl-[acyl-carrier protein] + Malonyl-[acyl-carrier protein] => Acetoacetyl-[acp]. Acetyl-[acyl-carrier protein] + Malonyl-[acyl-carrier protein] <=> Acetoacetyl-[acp] + CO2 + Acyl-carrier protein (R04355, EC 2.3.1.179). Catalysed by 3-oxoacyl-[acyl-carrier-protein] synthase II: NGO_1352, NGO_1763.
2) Acetoacetyl-[acp] <=> (3R)-3-Hydroxybutanoyl-[acyl-carrier protein]. (3R)-3-Hydroxybutanoyl-[acyl-carrier protein] + NADP+ <=> Acetoacetyl-[acp] + NADPH + H+ (R04533, EC 1.1.1.100). Catalysed by 3-oxoacyl-[acyl-carrier protein] reductase: fabG (NGO_07125), fabG (NGO_2163).
3) (3R)-3-Hydroxybutanoyl-[acyl-carrier protein] <=> But-2-enoyl-[acyl-carrier protein]. (3R)-3-Hydroxybutanoyl-[acyl-carrier protein] <=> But-2-enoyl-[acyl-carrier protein] + H2O (R04428, EC 4.2.1.59). Catalysed by 3-hydroxyacyl-[acyl-carrier-protein] dehydratase: NGO_1804.
4) But-2-enoyl-[acyl-carrier protein] <=> Butyryl-[acp]. Butyryl-[acp] + NAD+ <=> But-2-enoyl-[acyl-carrier protein] + NADH + H+ (R04429, EC 1.3.1.9). Catalysed by enoyl-[acyl-carrier protein] reductase I: NGO_1666. Alternatively: Butyryl-[acp] + NADP+ <=> But-2-enoyl-[acyl-carrier protein] + NADPH + H+ (R04430, EC 1.3.1.10). Catalysed by enoyl-[acyl-carrier protein] reductase I: NGO_1666.
5) Butyryl-[acp] + Malonyl-[acyl-carrier protein] => 3-Oxohexanoyl-[acp]. Butyryl-[acp] + Malonyl-[acyl-carrier protein] <=> 3-Oxohexanoyl-[acp] + CO2 + Acyl-carrier protein (R04952, EC 2.3.1.179). Catalysed by 3-oxoacyl-[acyl-carrier-protein] synthase II: NGO_1352, NGO_1763.
6) 3-Oxohexanoyl-[acp] <=> (3R)-3-Hydroxyhexanoyl-[acyl-carrier protein]. (3R)-3-Hydroxyhexanoyl-[acyl-carrier protein] + NADP+ <=> 3-Oxohexanoyl-[acp] + NADPH + H+ (R04953, EC 1.1.1.100). Catalysed by 3-oxoacyl-[acyl-carrier protein] reductase: fabG.
7) (3R)-3-Hydroxyhexanoyl-[acyl-carrier protein] <=> trans-Hex-2-enoyl-[acp]. (3R)-3-Hydroxyhexanoyl-[acyl-carrier protein] <=> trans-Hex-2-enoyl-[acp] + H2O (R04954, EC 4.2.1.59). Catalysed by 3-hydroxyacyl-[acyl-carrier-protein] dehydratase: NGO_1804.
8) trans-Hex-2-enoyl-[acp] <=> Hexanoyl-[acp]. Hexanoyl-[acp] + NAD+ <=> trans-Hex-2-enoyl-[acp] + NADH + H+ (R04955, EC 1.3.1.9). Catalysed by enoyl-[acyl-carrier protein] reductase I: NGO_1666. Alternatively: Hexanoyl-[acp] + NADP+ <=> trans-Hex-2-enoyl-[acp] + NADPH + H+ (R04956, EC 1.3.1.10). Catalysed by enoyl-[acyl-carrier protein] reductase I: NGO_1666.
9) Hexanoyl-[acp] + Malonyl-[acyl-carrier protein] => 3-Oxooctanoyl-[acp]. Hexanoyl-[acp] + Malonyl-[acyl-carrier protein] <=> 3-Oxooctanoyl-[acp] + CO2 + Acyl-carrier protein (R04957, EC 2.3.1.179). Catalysed by 3-oxoacyl-[acyl-carrier-protein] synthase II: NGO_1352, NGO_1763.
10) 3-Oxooctanoyl-[acp] <=> (3R)-3-Hydroxyoctanoyl-[acyl-carrier protein]. (3R)-3-Hydroxyoctanoyl-[acyl-carrier protein] + NADP+ <=> 3-Oxooctanoyl-[acp] + NADPH + H+ (R04536, EC 1.1.1.100). Catalysed by 3-oxoacyl-[acyl-carrier protein] reductase: fabG.
11) (3R)-3-Hydroxyoctanoyl-[acyl-carrier protein] <=> trans-Oct-2-enoyl-[acp]. (3R)-3-Hydroxyoctanoyl-[acyl-carrier protein] <=> trans-Oct-2-enoyl-[acp] + H2O (R04537, EC 4.2.1.59). Catalysed by 3-hydroxyacyl-[acyl-carrier-protein] dehydratase: NGO_1804.
12) trans-Oct-2-enoyl-[acp] <=> Octanoyl-[acp]. Octanoyl-[acp] + NAD+ <=> trans-Oct-2-enoyl-[acp] + NADH + H+ (R04958, EC 1.3.1.9). Catalysed by enoyl-[acyl-carrier protein] reductase I: NGO_1666. Alternatively: Octanoyl-[acp] + NADP+ <=> trans-Oct-2-enoyl-[acp] + NADPH + H+ (R04959, EC 1.3.1.10). Catalysed by enoyl-[acyl-carrier protein] reductase I: NGO_1666.
13) Octanoyl-[acp] + Malonyl-[acyl-carrier protein] => 3-Oxodecanoyl-[acp]. Octanoyl-[acp] + Malonyl-[acyl-carrier protein] <=> 3-Oxodecanoyl-[acp] + CO2 + Acyl-carrier protein (R04960, EC 2.3.1.179). Catalysed by 3-oxoacyl-[acyl-carrier-protein] synthase II: NGO_1352, NGO_1763.
14) 3-Oxodecanoyl-[acp] <=> (3R)-3-Hydroxydecanoyl-[acyl-carrier protein]. (3R)-3-Hydroxydecanoyl-[acyl-carrier protein] + NADP+ <=> 3-Oxodecanoyl-[acp] + NADPH (R04534, EC 1.1.1.100). Catalysed by 3-oxoacyl-[acyl-carrier protein] reductase: fabG.
15) (3R)-3-Hydroxydecanoyl-[acyl-carrier protein] <=> trans-Dec-2-enoyl-[acp]. (3R)-3-Hydroxydecanoyl-[acyl-carrier protein] <=> trans-Dec-2-enoyl-[acp] + H2O (R04535, EC 4.2.1.59). Catalysed by 3-hydroxyacyl-[acyl-carrier-protein] dehydratase: NGO_1804.
16) trans-Dec-2-enoyl-[acp] <=> Decanoyl-[acp]. Decanoyl-[acp] + NAD+ <=> trans-Dec-2-enoyl-[acp] + NADH + H+ (R04961, EC 1.3.1.9). Catalysed by enoyl-[acyl-carrier protein] reductase I: NGO_1666. Alternatively: Decanoyl-[acp] + NADP+ <=> trans-Dec-2-enoyl-[acp] + NADPH + H+ (R04962, EC 1.3.1.10). Catalysed by enoyl-[acyl-carrier protein] reductase I: NGO_1666.
17) Decanoyl-[acp] + Malonyl-[acyl-carrier protein] => 3-Oxododecanoyl-[acp]. Decanoyl-[acp] + Malonyl-[acyl-carrier protein] <=> 3-Oxododecanoyl-[acp] + CO2 + Acyl-carrier protein (R04963, EC 2.3.1.179). Catalysed by 3-oxoacyl-[acyl-carrier-protein] synthase II: NGO_1352, NGO_1763.
18) 3-Oxododecanoyl-[acp] <=> (3R)-3-Hydroxydodecanoyl-[acyl-carrier protein]. (3R)-3-Hydroxydodecanoyl-[acyl-carrier protein] + NADP+ <=> 3-Oxododecanoyl-[acp] + NADPH + H+ (R04964, EC 1.1.1.100). Catalysed by 3-oxoacyl-[acyl-carrier protein] reductase: fabG.
19) (3R)-3-Hydroxydodecanoyl-[acyl-carrier protein] <=> trans-Dodec-2-enoyl-[acp]. (3R)-3-Hydroxydodecanoyl-[acyl-carrier protein] <=> trans-Dodec-2-enoyl-[acp] + H2O (R04965, EC 4.2.1.59). Catalysed by 3-hydroxyacyl-[acyl-carrier-protein] dehydratase: NGO_1804.
20) trans-Dodec-2-enoyl-[acp] <=> Dodecanoyl-[acyl-carrier protein]. Dodecanoyl-[acyl-carrier protein] + NAD+ <=> trans-Dodec-2-enoyl-[acp] + NADH + H+ (R04724, EC 1.3.1.9). Catalysed by enoyl-[acyl-carrier protein] reductase I: NGO_1666. Alternatively: Dodecanoyl-[acyl-carrier protein] + NADP+ <=> trans-Dodec-2-enoyl-[acp] + NADPH + H+ (R04725, EC 1.3.1.10). Catalysed by enoyl-[acyl-carrier protein] reductase I: NGO_1666.
21) Dodecanoyl-[acyl-carrier protein] + Malonyl-[acyl-carrier protein] => 3-Oxotetradecanoyl-[acp]. Dodecanoyl-[acyl-carrier protein] + Malonyl-[acyl-carrier protein] <=> 3-Oxotetradecanoyl-[acp] + CO2 + Acyl-carrier protein (R04726, EC 2.3.1.179). Catalysed by 3-oxoacyl-[acyl-carrier-protein] synthase II: NGO_1352, NGO_1763.
22) 3-Oxotetradecanoyl-[acp] <=> (3R)-3-Hydroxytetradecanoyl-[acyl-carrier protein]. (3R)-3-Hydroxytetradecanoyl-[acyl-carrier protein] + NADP+ <=> 3-Oxotetradecanoyl-[acp] + NADPH + H+ (R04566, EC 1.1.1.100). Catalysed by 3-oxoacyl-[acyl-carrier protein] reductase: fabG.
23) (3R)-3-Hydroxytetradecanoyl-[acyl-carrier protein] <=> trans-Tetradec-2-enoyl-[acp]. (3R)-3-Hydroxytetradecanoyl-[acyl-carrier protein] <=> trans-Tetradec-2-enoyl-[acp] + H2O (R04568, EC 4.2.1.59). Catalysed by 3-hydroxyacyl-[acyl-carrier-protein] dehydratase: NGO_1804.
24) trans-Tetradec-2-enoyl-[acp] <=> Tetradecanoyl-[acp]. Tetradecanoyl-[acp] + NAD+ <=> trans-Tetradec-2-enoyl-[acp] + NADH + H+ (R04966, EC 1.3.1.9). Catalysed by enoyl-[acyl-carrier protein] reductase I: NGO_1666. Alternatively: Tetradecanoyl-[acp] + NADP+ <=> trans-Tetradec-2-enoyl-[acp] + NADPH + H+ (R04967, EC 1.3.1.10). Catalysed by enoyl-[acyl-carrier protein] reductase I: NGO_1666.
25) Tetradecanoyl-[acp] + Malonyl-[acyl-carrier protein] => 3-Oxohexadecanoyl-[acp]. Tetradecanoyl-[acp] + Malonyl-[acyl-carrier protein] <=> 3-Oxohexadecanoyl-[acp] + CO2 + Acyl-carrier protein (R04968, EC 2.3.1.179). Catalysed by 3-oxoacyl-[acyl-carrier-protein] synthase II: NGO_1352, NGO_1763.
26) 3-Oxohexadecanoyl-[acp] <=> (3R)-3-Hydroxypalmitoyl-[acyl-carrier protein]. (3R)-3-Hydroxypalmitoyl-[acyl-carrier protein] + NADP+ <=> 3-Oxohexadecanoyl-[acp] + NADPH + H+ (R04543, EC 1.1.1.100). Catalysed by 3-oxoacyl-[acyl-carrier protein] reductase: fabG.
27) (3R)-3-Hydroxypalmitoyl-[acyl-carrier protein] <=> trans-Hexadec-2-enoyl-[acp]. (3R)-3-Hydroxypalmitoyl-[acyl-carrier protein] <=> trans-Hexadec-2-enoyl-[acp] + H2O (R04544, EC 4.2.1.59). Catalysed by 3-hydroxyacyl-[acyl-carrier-protein] dehydratase: NGO_1804.
28) trans-Hexadec-2-enoyl-[acp] <=> Hexadecanoyl-[acp]. Hexadecanoyl-[acp] + NAD+ <=> trans-Hexadec-2-enoyl-[acp] + NADH + H+ (R04969, EC 1.3.1.9). Catalysed by enoyl-[acyl-carrier protein] reductase I: NGO_1666. Alternatively: Hexadecanoyl-[acp] + NADP+ <=> trans-Hexadec-2-enoyl-[acp] + NADPH + H+ (R04970, EC 1.3.1.10). Catalysed by enoyl-[acyl-carrier protein] reductase I: NGO_1666.

## Fatty acid biosynthesis, initiation (module M00082, complete in this genome)
1) Acetyl-CoA <=> Malonyl-CoA. ATP + Acetyl-CoA + HCO3- <=> ADP + Orthophosphate + Malonyl-CoA (R00742, EC 6.4.1.2). Catalysed by acetyl-CoA carboxylase, biotin carboxylase subunit: NGO_0044; acetyl-CoA carboxylase carboxyl transferase subunit alpha: NGO_0821; acetyl-CoA carboxylase carboxyl transferase subunit beta: NGO_0249; acetyl-CoA carboxylase biotin carboxyl carrier protein: NGO_0045.
2) Malonyl-CoA => Malonyl-[acyl-carrier protein]. Malonyl-CoA + Acyl-carrier protein <=> CoA + Malonyl-[acyl-carrier protein] (R01626, EC 2.3.1.39). Catalysed by [acyl-carrier-protein] S-malonyltransferase: NGO_2166.
3) From the substrate of step 1: Acetyl-CoA => Acetyl-[acyl-carrier protein]. Reaction R01624. No gene is listed for this step.
4) Acetyl-[acyl-carrier protein] + Malonyl-[acyl-carrier protein] => Acetoacetyl-[acp]. Reaction R04355 (NGO_1352, NGO_1763), as in step 1 of module M00083.
Alternative to steps 3-4: Acetyl-CoA + Malonyl-[acyl-carrier protein] => Acetoacetyl-[acp]. Acetyl-CoA + Malonyl-[acyl-carrier protein] <=> Acetoacetyl-[acp] + CoA + CO2 (R10707, EC 2.3.1.180). Catalysed by 3-oxoacyl-[acyl-carrier-protein] synthase III: NGO_2168.

## Further reactions
Hexadecanoic acid => Palmitoyl-CoA. ATP + Hexadecanoic acid + CoA <=> AMP + Palmitoyl-CoA + Diphosphate (R01280, EC 6.2.1.3). Catalysed by long-chain-fatty-acid---CoA ligase: NGO_0530, NGO_1213.
Acyl-[acyl-carrier protein] + Malonyl-[acyl-carrier protein] => 3-Oxoacyl-[acyl-carrier protein]. Acyl-[acyl-carrier protein] + Malonyl-[acyl-carrier protein] <=> 3-Oxoacyl-[acyl-carrier protein] + CO2 + Acyl-carrier protein (R02768, EC 2.3.1.179). Catalysed by 3-oxoacyl-[acyl-carrier-protein] synthase II: NGO_1352, NGO_1763.
3-Oxoacyl-[acyl-carrier protein] <=> (3R)-3-Hydroxyacyl-[acyl-carrier protein]. (3R)-3-Hydroxyacyl-[acyl-carrier protein] + NADP+ <=> 3-Oxoacyl-[acyl-carrier protein] + NADPH + H+ (R02767, EC 1.1.1.100). Catalysed by 3-oxoacyl-[acyl-carrier protein] reductase: fabG.
(3R)-3-Hydroxyacyl-[acyl-carrier protein] <=> trans-2,3-Dehydroacyl-[acyl-carrier protein]. (3R)-3-Hydroxyacyl-[acyl-carrier protein] <=> trans-2,3-Dehydroacyl-[acyl-carrier protein] + H2O (R10208, EC 4.2.1.59). Catalysed by 3-hydroxyacyl-[acyl-carrier-protein] dehydratase: NGO_1804.
trans-2,3-Dehydroacyl-[acyl-carrier protein] <=> Acyl-[acyl-carrier protein]. Acyl-[acyl-carrier protein] + NAD+ <=> trans-2,3-Dehydroacyl-[acyl-carrier protein] + NADH + H+ (R01403, EC 1.3.1.9). Catalysed by enoyl-[acyl-carrier protein] reductase I: NGO_1666.
trans-2,3-Dehydroacyl-[acyl-carrier protein] <=> Acyl-[acyl-carrier protein]. Acyl-[acyl-carrier protein] + NADP+ <=> trans-2,3-Dehydroacyl-[acyl-carrier protein] + NADPH + H+ (R01404, EC 1.3.1.10). Catalysed by enoyl-[acyl-carrier protein] reductase I: NGO_1666.
Hexadecanoyl-[acp] + Malonyl-[acyl-carrier protein] => 3-Oxostearoyl-[acp]. Hexadecanoyl-[acp] + Malonyl-[acyl-carrier protein] <=> 3-Oxostearoyl-[acp] + Acyl-carrier protein + CO2 (R07762, EC 2.3.1.179). Catalysed by 3-oxoacyl-[acyl-carrier-protein] synthase II: NGO_1352, NGO_1763.
3-Oxostearoyl-[acp] <=> (3R)-3-Hydroxyoctadecanoyl-[acyl-carrier protein]. 3-Oxostearoyl-[acp] + NADPH + H+ <=> (3R)-3-Hydroxyoctadecanoyl-[acyl-carrier protein] + NADP+ (R07763, EC 1.1.1.100). Catalysed by 3-oxoacyl-[acyl-carrier protein] reductase: fabG.
(3R)-3-Hydroxyoctadecanoyl-[acyl-carrier protein] <=> (2E)-Octadecenoyl-[acp]. (3R)-3-Hydroxyoctadecanoyl-[acyl-carrier protein] <=> (2E)-Octadecenoyl-[acp] + H2O (R07764, EC 2.3.1.-, 4.2.1.-). Catalysed by 3-hydroxyacyl-[acyl-carrier-protein] dehydratase: NGO_1804.
(2E)-Octadecenoyl-[acp] <=> Octadecanoyl-[acyl-carrier protein]. (2E)-Octadecenoyl-[acp] + NADH + H+ <=> Octadecanoyl-[acyl-carrier protein] + NAD+ (R07765, EC 1.3.1.9). Catalysed by enoyl-[acyl-carrier protein] reductase I: NGO_1666.
Long-chain fatty acid => Long-chain acyl-CoA. ATP + Long-chain fatty acid + CoA <=> AMP + Diphosphate + Long-chain acyl-CoA (R00390, EC 6.2.1.3). Catalysed by long-chain-fatty-acid---CoA ligase: NGO_0530, NGO_1213.

## Compounds on the reference map, across all species
Acetyl-CoA; Malonyl-CoA; Palmitoyl-CoA; Acyl-[acyl-carrier protein]; Acyl-carrier protein; Hexadecanoic acid; Malonate; Long-chain fatty acid; 3-Oxoacyl-[acyl-carrier protein]; trans-2,3-Dehydroacyl-[acyl-carrier protein]; (9Z)-Octadecenoic acid; Oleoyl-[acyl-carrier protein]; Malonyl-[acyl-carrier protein]; (3R)-3-Hydroxyacyl-[acyl-carrier protein]; Octadecanoic acid; Decanoic acid; Dodecanoic acid; Long-chain acyl-CoA; Acetyl-[acyl-carrier protein]; Octadecanoyl-[acyl-carrier protein]; cis-Dec-3-enoyl-[acp]; But-2-enoyl-[acyl-carrier protein]; (3R)-3-Hydroxybutanoyl-[acyl-carrier protein]; (3R)-3-Hydroxydecanoyl-[acyl-carrier protein]; (3R)-3-Hydroxyoctanoyl-[acyl-carrier protein]; (3R)-3-Hydroxypalmitoyl-[acyl-carrier protein]; (3R)-3-Hydroxytetradecanoyl-[acyl-carrier protein]; Dodecanoyl-[acyl-carrier protein]; Acetoacetyl-[acp]; Butyryl-[acp]; 3-Oxohexanoyl-[acp]; (3R)-3-Hydroxyhexanoyl-[acyl-carrier protein]; trans-Hex-2-enoyl-[acp]; Hexanoyl-[acp]; 3-Oxooctanoyl-[acp]; trans-Oct-2-enoyl-[acp]; Octanoyl-[acp]; 3-Oxodecanoyl-[acp]; trans-Dec-2-enoyl-[acp]; Decanoyl-[acp]; 3-Oxododecanoyl-[acp]; (3R)-3-Hydroxydodecanoyl-[acyl-carrier protein]; trans-Dodec-2-enoyl-[acp]; 3-Oxotetradecanoyl-[acp]; trans-Tetradec-2-enoyl-[acp]; Tetradecanoyl-[acp]; 3-Oxohexadecanoyl-[acp]; trans-Hexadec-2-enoyl-[acp]; Hexadecanoyl-[acp]; Octanoic acid; Tetradecanoic acid; (9Z)-Hexadecenoic acid; 3-Oxostearoyl-[acp]; (3R)-3-Hydroxyoctadecanoyl-[acyl-carrier protein]; (2E)-Octadecenoyl-[acp]; Hexadecenoyl-[acyl-carrier protein]; Long-chain acyl-[acyl-carrier protein]; n-7 Unsaturated acyl-[acyl-carrier protein]

## Modules complete in this genome
beta-Oxidation, acyl-CoA synthesis (M00086)
Fatty acid biosynthesis, initiation (M00082)
Fatty acid biosynthesis, elongation (M00083)

## Related pathways
Citrate cycle (TCA cycle); Fatty acid degradation; Mycolic acid biosynthesis; beta-Alanine metabolism; Glycerolipid metabolism; Glycerophospholipid metabolism; Pyruvate metabolism; Lipoic acid metabolism
